Transport, Outer Membrane Porin in an organism or community that the file does not name
Subsystem of SRR9220424.asm1 (Gibbons-Lab/2021_microbiome_course_data), a genome-scale metabolic model of an organism or community that the file does not name. It holds 88 reactions and 3 genes.
The model file names no subsystems; reactions are grouped by the subsystem or pathway that their identifiers have in BiGG, VMH, KEGG or MetaCyc, so a group may be only a fragment of its pathway.

1. 5-Dehydro-D-gluconate transport via diffusion (extracellular to periplasm) (5DGLCNtex)
   5-Dehydro-D-gluconate [extracellular space] <-> 5-Dehydro-D-gluconate [periplasm]
   MetaNetX MNXR95067

2. 4-aminobutyrate transport via diffusion (extracellular to periplasm) (ABUTtex)
   4-Aminobutanoate [extracellular space] <-> 4-Aminobutanoate [periplasm]
   Rhea 35035, 35036; MetaNetX MNXR94993

3. N-Acetyl-D-glucosamine transport via diffusion (extracellular to periplasm) (ACGAtex)
   N-Acetyl-D-glucosamine [extracellular space] <-> N-Acetyl-D-glucosamine [periplasm]
   MetaNetX MNXR95252

4. Acetate transport via diffusion (extracellular to periplasm) (ACtex)
   Acetate [extracellular space] <-> Acetate [periplasm]
   Rhea 27814, 27815; MetaNetX MNXR95431

5. Adenine transport via diffusion (extracellular to periplasm) (ADEtex)
   Adenine [extracellular space] <-> Adenine [periplasm]
   MetaNetX MNXR95445

6. AEP transport via diffusion extracellular to periplasm (AEPtex)
   2-Aminoethylphosphonate [extracellular space] <-> 2-Aminoethylphosphonate [periplasm]
   MetaNetX MNXR95499

7. L-alanine transport via diffusion (extracellular to periplasm) (ALAtex)
   L-Alanine [extracellular space] <-> L-Alanine [periplasm]
   MetaNetX MNXR95706

8. Allose transport via diffusion (extracellular to periplasm) (ALLtex)
   D-Allose [extracellular space] <-> D-Allose [periplasm]
   MetaNetX MNXR95776

9. GlcNAc-anhMurNAc transport via diffusion (extracellular to periplasm) (ANHGMtex)
   N-Acetyl-D-glucosamine(anhydrous)N-Acetylmuramic acid [extracellular space] <-> N-Acetyl-D-glucosamine(anhydrous)N-Acetylmuramic acid [periplasm]
   MetaNetX MNXR95839

10. Arbutin transport via diffusion (extracellular to periplasm) (ARBTtex)
   Arbutin [extracellular space] -> Arbutin [periplasm]
   Rhea 35023, 35024; MetaNetX MNXR95933

11. L-arabinose transport via diffusion (extracellular to periplasm) (ARBtex)
   L-Arabinose [extracellular space] <-> L-Arabinose [periplasm]
   MetaNetX MNXR95913

12. L-arginine transport via diffusion (extracellular to periplasm) (ARGtex)
   L-Arginine [extracellular space] <-> L-Arginine [periplasm]
   Rhea 32143, 32144; MetaNetX MNXR95951

13. Arsenite transport via diffusion (extracellular to periplasm) (ASO3tex)
   Arsenite [extracellular space] <-> Arsenite [periplasm]
   MetaNetX MNXR96073

14. L-aspartate transport via diffusion (extracellular to periplasm) (ASPtex)
   L-Aspartate [extracellular space] <-> L-Aspartate [periplasm]
   MetaNetX MNXR96107

15. Butyrate transport via diffusion (extracellular to periplasm) (BUTtex)
   Butyrate (n-C4:0) [extracellular space] <-> Butyrate (n-C4:0) [periplasm]
   MetaNetX MNXR96352

16. Cadmium (Cd+2) transport via diffusion (extracellular to periplasm) (CD2tex)
   Cadmium [extracellular space] <-> Cadmium [periplasm]
   Rhea 28707, 28708; MetaNetX MNXR96499

17. Chitobiose transport via diffusion (extracellular to periplasm) (CHTBStex)
   N,N'-diacetylchitobiose [extracellular space] <-> N,N'-diacetylchitobiose [periplasm]
   MetaNetX MNXR138171

18. Cellobiose transport transport via diffusion extracellular to periplasm (CLBtex)
   Cellobiose [extracellular space] <-> Cellobiose [periplasm]
   MetaNetX MNXR96760

19. Chloride (Cl-1) transport via diffusion (extracellular to periplasm) (CLtex)
   Chloride [extracellular space] <-> Chloride [periplasm]
   Rhea 29823, 29824; MetaNetX MNXR96797

20. Chloramphenicol transport via diffusion (extracellular to periplasm) (CMtex)
   Chloramphenicol [extracellular space] <-> Chloramphenicol [periplasm]
   Rhea 35287, 35288; MetaNetX MNXR96808

21. CO2 transport via diffusion (extracellular to periplasm) (CO2tex)
   CO2 [extracellular space] <-> CO2 [periplasm]
   Genes: none (spontaneous)
   MetaNetX MNXR96810

22. L-carnitine transport via diffusion (extracellular to periplasm) (CRNtex)
   L-Carnitine [extracellular space] <-> L-Carnitine [periplasm]
   Rhea 34959, 34960; MetaNetX MNXR96906

23. Cyanide transport via diffusion (extracellular to periplasm) (CYANtex)
   Hydrogen cyanide [extracellular space] <-> Hydrogen cyanide [periplasm]
   MetaNetX MNXR96957

24. 1,5-Diaminopentane transport via diffusion (extracellular to periplasm) (DAPtex)
   1,5-Diaminopentane [extracellular space] <-> 1,5-Diaminopentane [periplasm]
   MetaNetX MNXR97147

25. D-arabinose transport via diffusion (extracellular to periplasm) (DARBtex)
   D Arabinose [extracellular space] <-> D Arabinose [periplasm]
   MetaNetX MNXR95912

26. Decanoate transport via diffusion (extracellular to periplasm) (DCAtex)
   Decanoate (n-C10:0) [extracellular space] <-> Decanoate (n-C10:0) [periplasm]
   MetaNetX MNXR97181

27. Iron (II) transport via diffusion (extracellular to periplasm) (FE2tex)
   Fe2+ [extracellular space] <-> Fe2+ [periplasm]
   Genes: k79_25_33
   Rhea 28486, 28487; MetaNetX MNXR99505

28. Formamide transport via diffusion extracellular to periplasm (FOAMtex)
   Formamide [extracellular space] <-> Formamide [periplasm]
   MetaNetX MNXR99611

29. Fumarate transport via diffusion (extracellular to periplasm) (FUMtex)
   Fumarate [extracellular space] <-> Fumarate [periplasm]
   MetaNetX MNXR99715

30. Glycero-3-phosphocholine transport via diffusion (extracellular to periplasm) (G3PCtex)
   Sn-Glycero-3-phosphocholine [extracellular space] <-> Sn-Glycero-3-phosphocholine [periplasm]
   Rhea 32911, 32912; MetaNetX MNXR99874

31. Glycero-3-phospho-1-inositol transport via diffusion (extracellular to periplasm) (G3PItex)
   Sn-Glycero-3-phospho-1-inositol [extracellular space] <-> Sn-Glycero-3-phospho-1-inositol [periplasm]
   Rhea 32915, 32916; MetaNetX MNXR99888

32. Glycerophosphserine transport via diffusion (extracellular to periplasm) (G3PStex)
   Glycerophosphoserine [extracellular space] <-> Glycerophosphoserine [periplasm]
   MetaNetX MNXR99893

33. Beta D-galactose transport via diffusion (extracellular to periplasm) (GALBDtex)
   Beta D-Galactose [extracellular space] <-> Beta D-Galactose [periplasm]
   MetaNetX MNXR99953

34. D-gluconate transport via diffusion (extracellular to periplasm) (GLCNtex)
   D-Gluconate [extracellular space] <-> D-Gluconate [periplasm]
   MetaNetX MNXR100210

35. D-glucuronat transport via diffusion (extracellular to periplasm) (GLCURtex)
   D-Glucuronate [extracellular space] <-> D-Glucuronate [periplasm]
   MetaNetX MNXR100235

36. L-glutamine transport via diffusion (extracellular to periplasm) (GLNtex)
   L-Glutamine [extracellular space] <-> L-Glutamine [periplasm]
   MetaNetX MNXR100259

37. L-glutamate transport via diffusion (extracellular to periplasm) (GLUtex)
   L-Glutamate [extracellular space] <-> L-Glutamate [periplasm]
   MetaNetX MNXR100301

38. Glycerol-2-phosphate transport via diffusion (extracellular to periplasm) (GLYC2Ptex)
   Glycerol 2-phosphate [extracellular space] <-> Glycerol 2-phosphate [periplasm]
   MetaNetX MNXR100319

39. Glycerol-3-phosphate transport via diffusion (extracellular to periplasm) (GLYC3Ptex)
   Glycerol 3-phosphate [extracellular space] <-> Glycerol 3-phosphate [periplasm]
   Rhea 34967, 34968; MetaNetX MNXR100308

40. H2O transport via diffusion (extracellular to periplasm) (H2Otex)
   H2O [extracellular space] <-> H2O [periplasm]
   Genes: none (spontaneous)
   Rhea 29667, 29668; MetaNetX MNXR98641

41. Hydrogen transport via diffusion (extracellular to periplasm) (H2tex)
   Hydrogen [extracellular space] <-> Hydrogen [periplasm]
   Genes: k79_110_19 and k79_477_37
   MetaNetX MNXR100495

42. L-histidine transport via diffusion (extracellular to periplasm) (HIStex)
   L-Histidine [extracellular space] <-> L-Histidine [periplasm]
   MetaNetX MNXR100649

43. Hexanoate transport via diffusion (extracellular to periplasm) (HXAtex)
   Hexanoate (n-C6:0) [extracellular space] <-> Hexanoate (n-C6:0) [periplasm]
   MetaNetX MNXR100750

44. L-idonate transport via diffusion (extracellular to periplasm) (IDONtex)
   L-Idonate [extracellular space] <-> L-Idonate [periplasm]
   MetaNetX MNXR100804

45. L-isoleucine transport via diffusion (extracellular to periplasm) (ILEtex)
   L-Isoleucine [extracellular space] <-> L-Isoleucine [periplasm]
   MetaNetX MNXR100824

46. Indole transport via diffusion (extracellular to periplasm) (INDOLEtex)
   Indole [extracellular space] <-> Indole [periplasm]
   MetaNetX MNXR100836

47. Potassium transport via diffusion (extracellular to periplasm) (Ktex)
   Potassium [extracellular space] <-> Potassium [periplasm]
   Rhea 29463, 29464; MetaNetX MNXR100950

48. L-alanyl-L-glutamate transport via diffusion (extracellular to periplasm) (LALALGLUtex)
   L-alanine-L-glutamate [extracellular space] <-> L-alanine-L-glutamate [periplasm]
   Rhea 35135, 35136; MetaNetX MNXR101005

49. Lactose transport via diffusion (extracellular to periplasm) (LCTStex)
   Lactose [extracellular space] <-> Lactose [periplasm]
   MetaNetX MNXR101027

50. L-lysine transport via diffusion (extracellular to periplasm) (LYStex)
   L-Lysine [extracellular space] <-> L-Lysine [periplasm]
   MetaNetX MNXR101269

51. D-Malate transport via diffusion (extracellular to periplasm) (MALDtex)
   D-Malate [extracellular space] <-> D-Malate [periplasm]
   MetaNetX MNXR101341

52. Malate transport via diffusion (extracellular to periplasm) (MALtex)
   L-Malate [extracellular space] <-> L-Malate [periplasm]
   MetaNetX MNXR101367

53. 2-O-alpha-mannosyl-D-glycerate transport via diffusion (extracellular to periplasm) (MANGLYCtex)
   2(alpha-D-Mannosyl)-D-glycerate [extracellular space] <-> 2(alpha-D-Mannosyl)-D-glycerate [periplasm]
   MetaNetX MNXR101395

54. D-mannose transport via diffusion (extracellular to periplasm) (MANtex)
   D-Mannose [extracellular space] <-> D-Mannose [periplasm]
   MetaNetX MNXR101402

55. Methanol transport via diffusion (extracellular to periplasm) (MEOHtex)
   Methanol [extracellular space] <-> Methanol [periplasm]
   Genes: none (spontaneous)
   Rhea 34871, 34872; MetaNetX MNXR101464

56. D-methionine transport via diffusion (extracellular to periplasm) (METDtex)
   D-Methionine [extracellular space] <-> D-Methionine [periplasm]
   Rhea 34911, 34912; MetaNetX MNXR101473

57. L-methionine transport via diffusion (extracellular to periplasm) (METtex)
   L-Methionine [extracellular space] <-> L-Methionine [periplasm]
   MetaNetX MNXR101493

58. Magnesium (Mg+2) transport via diffusion (extracellular to periplasm) (MG2tex)
   Magnesium [extracellular space] <-> Magnesium [periplasm]
   Rhea 29827, 29828; MetaNetX MNXR101507

59. Molybdate transport via diffusion (extracellular to periplasm) (MOBDtex)
   Molybdate [extracellular space] <-> Molybdate [periplasm]
   Rhea 34907, 34908; MetaNetX MNXR101690

60. Ammonia transport via diffusion (extracellular to periplasm) (NH4tex)
   Ammonium [extracellular space] <-> Ammonium [periplasm]
   Genes: none (spontaneous)
   Rhea 28747, 28748; MetaNetX MNXR101950

61. Nitrite transport via diffusion (extracellular to periplasm) (NO2tex)
   Nitrite [extracellular space] <-> Nitrite [periplasm]
   Rhea 28983, 28984; MetaNetX MNXR101912

62. Nitrate transport via diffusion (extracellular to periplasm) (NO3tex)
   Nitrate [extracellular space] <-> Nitrate [periplasm]
   Rhea 34923, 34924; MetaNetX MNXR101992

63. Oxygen transport via diffusion (extracellular to periplasm) (O2tex)
   O2 [extracellular space] <-> O2 [periplasm]
   Genes: none (spontaneous)
   MetaNetX MNXR102090

64. Octanoate transport via diffusion (extracellular to periplasm) (OCTAtex)
   Octanoate (n-C8:0) [extracellular space] <-> Octanoate (n-C8:0) [periplasm]
   Rhea 29759, 29760; MetaNetX MNXR99126

65. Ornithine transport via diffusion (extracellular to periplasm) (ORNtex)
   Ornithine [extracellular space] <-> Ornithine [periplasm]
   MetaNetX MNXR102223

66. Phenethylamine transport via diffusion (extracellular to periplasm) (PEAMNtex)
   Phenethylamine [extracellular space] <-> Phenethylamine [periplasm]
   Rhea 29743, 29744; MetaNetX MNXR102462

67. Pantothenate transport via diffusion (extracellular to periplasm) (PNTOtex)
   (R)-Pantothenate [extracellular space] <-> (R)-Pantothenate [periplasm]
   Rhea 34975, 34976; MetaNetX MNXR103051

68. Propionate transport via diffusion (PPAtex)
   Propionate (n-C3:0) [extracellular space] <-> Propionate (n-C3:0) [periplasm]
   MetaNetX MNXR103094

69. L-Prolinylglycine transport via diffusion (extracellular to periplasm) (PROGLYtex)
   L-Prolinylglycine [extracellular space] <-> L-Prolinylglycine [periplasm]
   MetaNetX MNXR103191

70. L-proline transport via diffusion (extracellular to periplasm) (PROtex)
   L-Proline [extracellular space] <-> L-Proline [periplasm]
   MetaNetX MNXR103213

71. Putrescine transport via diffusion (extracellular to periplasm) (PTRCtex)
   Putrescine [extracellular space] <-> Putrescine [periplasm]
   MetaNetX MNXR103339

72. Pyruvate transport via diffusion (extracellular to periplasm) (PYRtex)
   Pyruvate [extracellular space] <-> Pyruvate [periplasm]
   MetaNetX MNXR103384

73. Raffinose transport transport via diffusion extracellular to periplasm (RAFFtex)
   Raffinose [extracellular space] <-> Raffinose [periplasm]
   MetaNetX MNXR103418

74. Ribose transport via diffusion (extracellular to periplasm) (RIBtex)
   D-Ribose [extracellular space] <-> D-Ribose [periplasm]
   MetaNetX MNXR104036

75. Selenate transport via diffusion (extracellular to periplasm) (SELtex)
   Selenate [extracellular space] <-> Selenate [periplasm]
   Rhea 34887, 34888; MetaNetX MNXR104327

76. L-serine transport via diffusion (extracellular to periplasm) (SERtex)
   L-Serine [extracellular space] <-> L-Serine [periplasm]
   Rhea 35031, 35032; MetaNetX MNXR104354

77. Selenite transport via diffusion (extracellular to periplasm) (SLNTtex)
   Selenite [extracellular space] <-> Selenite [periplasm]
   Rhea 34891, 34892; MetaNetX MNXR104325

78. Sulfate transport via diffusion (extracellular to periplasm) (SO4tex)
   Sulfate [extracellular space] <-> Sulfate [periplasm]
   Rhea 34983, 34984; MetaNetX MNXR104469

79. Sucrose transport transport via diffusion (extracellular to periplasm) (SUCRtex)
   Sucrose [extracellular space] <-> Sucrose [periplasm]
   MetaNetX MNXR104641

80. D-tartrate transport via diffusion (extracellular to periplasm) (TARTRDtex)
   D-tartrate [extracellular space] <-> D-tartrate [periplasm]
   Rhea 35199, 35200; MetaNetX MNXR104722

81. Thiocyanate transport via diffusion (extracellular to periplasm) (TCYNTtex)
   Thiocyanate [extracellular space] <-> Thiocyanate [periplasm]
   MetaNetX MNXR104749

82. Tetrathionate transport via diffusion extracellular to periplasm (TETtex)
   Tetrathionate [extracellular space] <-> Tetrathionate [periplasm]
   MetaNetX MNXR104796

83. L-threonine transport via diffusion (extracellular to periplasm) (THRtex)
   L-Threonine [extracellular space] <-> L-Threonine [periplasm]
   Rhea 35019, 35020; MetaNetX MNXR104852

84. Trehalose transport via diffusion (extracellular to periplasm) (TREtex)
   Trehalose [extracellular space] <-> Trehalose [periplasm]
   Rhea 17629, 17630; MetaNetX MNXR104933

85. Tetracycline transport via diffusion (extracellular to periplasm) (TTRCYCtex)
   Tetracycline [extracellular space] <-> Tetracycline [periplasm]
   Rhea 35239, 35240; MetaNetX MNXR104976

86. Uracil transport via diffusion (extracellular to periplasm) (URAtex)
   Uracil [extracellular space] <-> Uracil [periplasm]
   Rhea 27318, 27319; MetaNetX MNXR105147

87. L-valine transport via diffusion (extracellular to periplasm) (VALtex)
   L-Valine [extracellular space] <-> L-Valine [periplasm]
   Rhea 29703, 29704; MetaNetX MNXR105190

88. D-xylose transport via diffusion (extracellular to periplasm) (XYLtex)
   D-Xylose [extracellular space] <-> D-Xylose [periplasm]
   MetaNetX MNXR105270